iCHO3K_cho_prod_generic_unblocked (LewisLabUCSD/iCHO3K): Biotin metabolism
Organism: an organism or community that the file does not name
12 reactions and 2 genes.
The model file names no subsystems; reactions are grouped by the subsystem or pathway that their identifiers have in BiGG, VMH, KEGG or MetaCyc, so a group may be only a fragment of its pathway.

- biocyt c + h2o => biotin + l-lysinium(1+) in the nucleus. biotinidase (biotin), nuclear (EC 3.5.1.12), encoded by 100755324.
- biocyt c + h2o => biotin + l-lysinium(1+) in the extracellular space. biotinidase (biotin), extracellular (EC 3.5.1.12), encoded by 100755324.
- holocarboxylase (biotin covalent bound to lys residue of apoc) + h2o => apocarboxlase (no lys residue) + biocyt c in the cytosol. proteolysis of apoC-Lys-btn, no gene assigned.
- apocarboxlase (no lys residue) + l-lysinium(1+) => apocarboxylase (lys residue) + h2o + H+ in the cytosol. Apocarboxylase formation, no gene assigned.
- apocarboxylase (lys residue) + biotinyl 5 amp c20h27n7o9ps => amp c10h12n5o7p + holocarboxylase (biotin covalent bound to lys residue of apoc) + H+ in the cytosol. holocarboxylase synthestase (biotin protein ligase), encoded by 100752840.
- biocyt c + h2o => biotin + l-lysinium(1+) in the cytosol. biotinidase (biotin) (EC 3.5.1.12), encoded by 100755324.
- atp c10h12n5o13p3 + biotin + H+ => biotinyl 5 amp c20h27n7o9ps + diphosphate in the cytosol. biotin-[acetyl-CoA-carboxylase] ligase (EC 6.2.1.11, 6.3.4.10, 6.3.4.11), encoded by 100752840.
- holocarboxylase (biotin covalent bound to lys residue of apoc) + h2o => apocarboxlase (no lys residue) + biocyt c in the mitochondrion. proteolysis of apoC-Lys-btn, mitochondrial, no gene assigned.
- apocarboxlase (no lys residue) + l-lysinium(1+) => apocarboxylase (lys residue) + h2o + H+ in the mitochondrion. Apocarboxylase formation, mitochondrial, no gene assigned.
- apocarboxylase (lys residue) + biotinyl 5 amp c20h27n7o9ps => amp c10h12n5o7p + holocarboxylase (biotin covalent bound to lys residue of apoc) + H+ in the mitochondrion. holocarboxylase synthestase (biotin protein ligase), mitochondrial, encoded by 100752840.
- biocyt c + h2o => biotin + l-lysinium(1+) in the mitochondrion. biotinidase (biotin), mitochondrial (EC 3.5.1.12), encoded by 100755324.
- atp c10h12n5o13p3 + biotin + H+ => biotinyl 5 amp c20h27n7o9ps + diphosphate in the mitochondrion. biotin-[acetyl-CoA-carboxylase] ligase, mitochondrial (EC 6.2.1.11, 6.3.4.10, 6.3.4.11), encoded by 100752840.